One subsystem of AGORA2 Escherichia coli 96 0107, a genome-scale metabolic model of Escherichia coli 96 0107, version 2.01: 1140 reactions (part 1 of 5).

1. 1,5-Diaminopentane diffusion extracellular to periplasm
   1,5-Diaminopentane [extracellular space] ⇌ 1,5-Diaminopentane [periplasm]

2. Lysine/Cadaverine antiporter, periplasmatic
   1,5-Diaminopentane [cytosol] + proton [periplasm] + L-lysine [periplasm] ⇌ 1,5-Diaminopentane [periplasm] + proton [cytosol] + L-lysine [cytosol]

3. L-lysine reversible transport via proton symport, periplasmatic
   proton [periplasm] + L-lysine [periplasm] ⇌ proton [cytosol] + L-lysine [cytosol]

4. L-lysine transport out via proton antiport (cytoplasm to extracellular), periplasmatic
   proton [periplasm] + L-lysine [cytosol] → proton [cytosol] + L-lysine [periplasm]

5. L-lysine diffusion extracellular to periplasm
   L-lysine [extracellular space] ⇌ L-lysine [periplasm]

6. 1,5-Diaminopentane (cadaverine) export, periplasmatic
   1,5-Diaminopentane [cytosol] → 1,5-Diaminopentane [periplasm]

7. 1-hydroxy S-ibuprofen-glucuronide diffusion extracellular to periplasm
   1-hydroxy S-ibuprofen-glucuronide [extracellular space] ⇌ 1-hydroxy S-ibuprofen-glucuronide [periplasm]

8. Glucuronate transport in via proton symport (in),1-hydroxy S-ibuprofen-glucuronide, periplasmatic
   1-hydroxy S-ibuprofen-glucuronide [periplasm] + proton [periplasm] → 1-hydroxy S-ibuprofen-glucuronide [cytosol] + proton [cytosol]

9. beta-glucuronidase reaction product export,1-hydroxy S-ibuprofen, periplasmatic
   1-hydroxy S-ibuprofen [cytosol] → 1-hydroxy S-ibuprofen [periplasm]

10. 1-hydroxy S-ibuprofen diffusion extracellular to periplasm
   1-hydroxy S-ibuprofen [extracellular space] ⇌ 1-hydroxy S-ibuprofen [periplasm]

11. 1-OH-midazolam-glucuronide diffusion extracellular to periplasm
   1-OH-midazolam-glucuronide [extracellular space] ⇌ 1-OH-midazolam-glucuronide [periplasm]

12. Glucuronate transport in via proton symport 1-OH-midazolam-glucuronide, periplasmatic
   1-OH-midazolam-glucuronide [periplasm] + proton [periplasm] → 1-OH-midazolam-glucuronide [cytosol] + proton [cytosol]

13. beta-glucuronidase reaction product export 1-OH-midazolam, periplasmatic
   1-OH-midazolam [cytosol] → 1-OH-midazolam [periplasm]

14. 1-OH-midazolam diffusion extracellular to periplasm
   1-OH-midazolam [extracellular space] ⇌ 1-OH-midazolam [periplasm]

15. 2-Dehydro-3-deoxy-D-gluconate diffusion extracellular to periplasm
   2-Dehydro-3-deoxy-D-gluconate [extracellular space] ⇌ 2-Dehydro-3-deoxy-D-gluconate [periplasm]

16. 2-dehydro-3-deoxy-D-gluconate transport via proton symport, reversible, periplasmatic
   2-Dehydro-3-deoxy-D-gluconate [periplasm] + proton [periplasm] ⇌ 2-Dehydro-3-deoxy-D-gluconate [cytosol] + proton [cytosol]

17. 2-Demethylmenaquinone 8 diffusion extracellular to periplasm
   2-Demethylmenaquinone 8 [extracellular space] ⇌ 2-Demethylmenaquinone 8 [periplasm]

18. 2-Demethylmenaquinone 8 uptake via ABC transporter, periplasmatic
   2-Demethylmenaquinone 8 [periplasm] + ATP [cytosol] + Water [cytosol] → 2-Demethylmenaquinone 8 [cytosol] + ADP [cytosol] + proton [cytosol] + hydrogenphosphate [cytosol]

19. 2-hydroxy-atorvastatin-acyl-glucuronide diffusion extracellular to periplasm
   2-hydroxy-atorvastatin-acyl-glucuronide [extracellular space] ⇌ 2-hydroxy-atorvastatin-acyl-glucuronide [periplasm]

20. Glucuronate transport in via proton symport 2-hydroxy-atorvastatin-acyl-glucuronide, periplasmatic
   2-hydroxy-atorvastatin-acyl-glucuronide [periplasm] + proton [periplasm] → 2-hydroxy-atorvastatin-acyl-glucuronide [cytosol] + proton [cytosol]

21. beta-glucuronidase reaction product export 2-hydroxy-atorvastatin-acid / ortho-hydroxy-atorvastatin acid, periplasmatic
   2-hydroxy-atorvastatin-acid / ortho-hydroxy-atorvastatin acid [cytosol] → 2-hydroxy-atorvastatin-acid / ortho-hydroxy-atorvastatin acid [periplasm]

22. 2-hydroxy-atorvastatin-acid / ortho-hydroxy-atorvastatin acid diffusion extracellular to periplasm
   2-hydroxy-atorvastatin-acid / ortho-hydroxy-atorvastatin acid [extracellular space] ⇌ 2-hydroxy-atorvastatin-acid / ortho-hydroxy-atorvastatin acid [periplasm]

23. 2-hydroxy-atorvastatin-lactone-glucuronide diffusion extracellular to periplasm
   2-hydroxy-atorvastatin-lactone-glucuronide [extracellular space] ⇌ 2-hydroxy-atorvastatin-lactone-glucuronide [periplasm]

24. Glucuronate transport in via proton symport 2-hydroxy-atorvastatin-lactone-glucuronide, periplasmatic
   2-hydroxy-atorvastatin-lactone-glucuronide [periplasm] + proton [periplasm] → 2-hydroxy-atorvastatin-lactone-glucuronide [cytosol] + proton [cytosol]

25. beta-glucuronidase reaction product export 2-hydroxy-atorvastatin-lactone / ortho-hydroxy-atorvastatin lactone, periplasmatic
   2-hydroxy-atorvastatin-lactone / ortho-hydroxy-atorvastatin lactone [cytosol] → 2-hydroxy-atorvastatin-lactone / ortho-hydroxy-atorvastatin lactone [periplasm]

26. 2-hydroxy-atorvastatin-lactone / ortho-hydroxy-atorvastatin lactone diffusion extracellular to periplasm
   2-hydroxy-atorvastatin-lactone / ortho-hydroxy-atorvastatin lactone [extracellular space] ⇌ 2-hydroxy-atorvastatin-lactone / ortho-hydroxy-atorvastatin lactone [periplasm]

27. 2-hydroxy S-ibuprofen-glucuronide diffusion extracellular to periplasm
   2-hydroxy S-ibuprofen-glucuronide [extracellular space] ⇌ 2-hydroxy S-ibuprofen-glucuronide [periplasm]

28. Glucuronate transport in via proton symport (in),2-hydroxy S-ibuprofen-glucuronide, periplasmatic
   2-hydroxy S-ibuprofen-glucuronide [periplasm] + proton [periplasm] → 2-hydroxy S-ibuprofen-glucuronide [cytosol] + proton [cytosol]

29. beta-glucuronidase reaction product export,2-hydroxy-S-ibuprofen, periplasmatic
   2-hydroxy-S-ibuprofen [cytosol] → 2-hydroxy-S-ibuprofen [periplasm]

30. 2-hydroxy-S-ibuprofen diffusion extracellular to periplasm
   2-hydroxy-S-ibuprofen [extracellular space] ⇌ 2-hydroxy-S-ibuprofen [periplasm]

31. 2-Oxobutanoate diffusion extracellular to periplasm
   2-Oxobutanoate [extracellular space] ⇌ 2-Oxobutanoate [periplasm]

32. 2-Oxobutanoate transport via proton symport, reversible, periplasmatic
   2-Oxobutanoate [periplasm] + proton [periplasm] ⇌ 2-Oxobutanoate [cytosol] + proton [cytosol]

33. 2-Hydroxy Carbamazepine Glucuronide diffusion extracellular to periplasm
   2-Hydroxy Carbamazepine Glucuronide [extracellular space] ⇌ 2-Hydroxy Carbamazepine Glucuronide [periplasm]

34. Glucuronate transport in via proton symport 2-Hydroxy Carbamazepine Glucuronide, periplasmatic
   2-Hydroxy Carbamazepine Glucuronide [periplasm] + proton [periplasm] → 2-Hydroxy Carbamazepine Glucuronide [cytosol] + proton [cytosol]

35. beta-glucuronidase reaction product export 2-Hydroxycarbamazepine, periplasmatic
   2-Hydroxycarbamazepine [cytosol] → 2-Hydroxycarbamazepine [periplasm]

36. 2-Hydroxycarbamazepine diffusion extracellular to periplasm
   2-Hydroxycarbamazepine [extracellular space] ⇌ 2-Hydroxycarbamazepine [periplasm]

37. 2-Hydroxymetronidazole Glucuronide diffusion extracellular to periplasm
   2-Hydroxymetronidazole Glucuronide [extracellular space] ⇌ 2-Hydroxymetronidazole Glucuronide [periplasm]

38. Glucuronate transport in via proton symport 2-Hydroxymetronidazole Glucuronide, periplasmatic
   2-Hydroxymetronidazole Glucuronide [periplasm] + proton [periplasm] → 2-Hydroxymetronidazole Glucuronide [cytosol] + proton [cytosol]

39. beta-glucuronidase reaction product export 2-Hydroxymetronidazole, periplasmatic
   2-Hydroxymetronidazole [cytosol] → 2-Hydroxymetronidazole [periplasm]

40. 2-Hydroxymetronidazole diffusion extracellular to periplasm
   2-Hydroxymetronidazole [extracellular space] ⇌ 2-Hydroxymetronidazole [periplasm]

41. L-dopa diffusion extracellular to periplasm
   L-dopa [extracellular space] ⇌ L-dopa [periplasm]

42. L-Dopa/Dopamine antiport, periplasmatic
   L-dopa [periplasm] + Dopamine [cytosol] ⇌ L-dopa [cytosol] + Dopamine [periplasm]

43. Dopamine diffusion extracellular to periplasm
   Dopamine [extracellular space] ⇌ Dopamine [periplasm]

44. 3-hydroxy S-ibuprofen-glucuronide diffusion extracellular to periplasm
   3-hydroxy S-ibuprofen-glucuronide [extracellular space] ⇌ 3-hydroxy S-ibuprofen-glucuronide [periplasm]

45. Glucuronate transport in via proton symport (in),3-hydroxy S-ibuprofen-glucuronide, periplasmatic
   3-hydroxy S-ibuprofen-glucuronide [periplasm] + proton [periplasm] → 3-hydroxy S-ibuprofen-glucuronide [cytosol] + proton [cytosol]

46. beta-glucuronidase reaction product export,3-hydroxy S-ibuprofen, periplasmatic
   3-hydroxy S-ibuprofen [cytosol] → 3-hydroxy S-ibuprofen [periplasm]

47. 3-hydroxy S-ibuprofen diffusion extracellular to periplasm
   3-hydroxy S-ibuprofen [extracellular space] ⇌ 3-hydroxy S-ibuprofen [periplasm]

48. beta-glucuronidase reaction product export 3-methoxy-acetaminophen, periplasmatic
   3-methoxy-acetaminophen [cytosol] → 3-methoxy-acetaminophen [periplasm]

49. 3-methoxy-acetaminophen diffusion extracellular to periplasm
   3-methoxy-acetaminophen [extracellular space] ⇌ 3-methoxy-acetaminophen [periplasm]

50. 3-Hydroxy Carbamazepine Glucuronide diffusion extracellular to periplasm
   3-Hydroxy Carbamazepine Glucuronide [extracellular space] ⇌ 3-Hydroxy Carbamazepine Glucuronide [periplasm]

51. Glucuronate transport in via proton symport 3-Hydroxy Carbamazepine Glucuronide, periplasmatic
   3-Hydroxy Carbamazepine Glucuronide [periplasm] + proton [periplasm] → 3-Hydroxy Carbamazepine Glucuronide [cytosol] + proton [cytosol]

52. beta-glucuronidase reaction product export 3-Hydroxycarbamazepine, periplasmatic
   3-Hydroxycarbamazepine [cytosol] → 3-Hydroxycarbamazepine [periplasm]

53. 3-Hydroxycarbamazepine diffusion extracellular to periplasm
   3-Hydroxycarbamazepine [extracellular space] ⇌ 3-Hydroxycarbamazepine [periplasm]

54. 3-Hydroxydesloratadine Glucuronide diffusion extracellular to periplasm
   3-Hydroxydesloratadine Glucuronide [extracellular space] ⇌ 3-Hydroxydesloratadine Glucuronide [periplasm]

55. Glucuronate transport in via proton symport 3-Hydroxydesloratadine Glucuronide, periplasmatic
   3-Hydroxydesloratadine Glucuronide [periplasm] + proton [periplasm] → 3-Hydroxydesloratadine Glucuronide [cytosol] + proton [cytosol]

56. beta-glucuronidase reaction product export 3-Hydroxydesloratadine, periplasmatic
   3-Hydroxydesloratadine [cytosol] → 3-Hydroxydesloratadine [periplasm]

57. 3-Hydroxydesloratadine diffusion extracellular to periplasm
   3-Hydroxydesloratadine [extracellular space] ⇌ 3-Hydroxydesloratadine [periplasm]

58. 3-Hydroxy N-Desethylamiodarone Glucuronide (3-Hydroxy_MDEA_Glc) (M15) diffusion extracellular to periplasm
   3-Hydroxy N-Desethylamiodarone Glucuronide (3-Hydroxy_MDEA_Glc) (M15) [extracellular space] ⇌ 3-Hydroxy N-Desethylamiodarone Glucuronide (3-Hydroxy_MDEA_Glc) (M15) [periplasm]

59. Glucuronate transport in via proton symport 3-Hydroxy N-Desethylamiodarone Glucuronide (3-Hydroxy_MDEA_Glc) (M15), periplasmatic
   3-Hydroxy N-Desethylamiodarone Glucuronide (3-Hydroxy_MDEA_Glc) (M15) [periplasm] + proton [periplasm] → 3-Hydroxy N-Desethylamiodarone Glucuronide (3-Hydroxy_MDEA_Glc) (M15) [cytosol] + proton [cytosol]

60. beta-glucuronidase reaction product export 3-Hydroxy N-Desethylamiodarone (3-Hydroxy_MDEA) (M8), periplasmatic
   3-Hydroxy N-Desethylamiodarone (3-Hydroxy_MDEA) (M8) [cytosol] → 3-Hydroxy N-Desethylamiodarone (3-Hydroxy_MDEA) (M8) [periplasm]

61. 3-Hydroxy N-Desethylamiodarone (3-Hydroxy_MDEA) (M8) diffusion extracellular to periplasm
   3-Hydroxy N-Desethylamiodarone (3-Hydroxy_MDEA) (M8) [extracellular space] ⇌ 3-Hydroxy N-Desethylamiodarone (3-Hydroxy_MDEA) (M8) [periplasm]

62. 3-Hydroxymorphinan O-Glucuronide diffusion extracellular to periplasm
   3-Hydroxymorphinan O-Glucuronide [extracellular space] ⇌ 3-Hydroxymorphinan O-Glucuronide [periplasm]

63. Glucuronate transport in via proton symport 3-Hydroxymorphinan O-Glucuronide, periplasmatic
   3-Hydroxymorphinan O-Glucuronide [periplasm] + proton [periplasm] → 3-Hydroxymorphinan O-Glucuronide [cytosol] + proton [cytosol]

64. beta-glucuronidase reaction product export 3-Hydroxymorphinan, periplasmatic
   3-Hydroxymorphinan [cytosol] → 3-Hydroxymorphinan [periplasm]

65. 3-Hydroxymorphinan diffusion extracellular to periplasm
   3-Hydroxymorphinan [extracellular space] ⇌ 3-Hydroxymorphinan [periplasm]

66. 4-Aminobutanoate diffusion extracellular to periplasm
   4-Aminobutanoate [extracellular space] ⇌ 4-Aminobutanoate [periplasm]

67. 4-aminobutyrate reversible transport in via proton symport, irreversible, periplasmatic
   4-Aminobutanoate [periplasm] + proton [periplasm] → 4-Aminobutanoate [cytosol] + proton [cytosol]

68. 4-aminobutyrate/glutamate antiport, periplasmatic
   4-Aminobutanoate [cytosol] + L-glutamate [periplasm] ⇌ 4-Aminobutanoate [periplasm] + L-glutamate [cytosol]

69. 4-Aminobenzoate diffusion extracellular to periplasm
   4-Aminobenzoate [extracellular space] ⇌ 4-Aminobenzoate [periplasm]

70. 4-aminobenzoic acid transport via proton symport, periplasmatic
   4-Aminobenzoate [periplasm] + proton [periplasm] → 4-Aminobenzoate [cytosol] + proton [cytosol]

71. 4-Dehydroxytempol 1-O-Glucuronide diffusion extracellular to periplasm
   4-Dehydroxytempol 1-O-Glucuronide [extracellular space] ⇌ 4-Dehydroxytempol 1-O-Glucuronide [periplasm]

72. Glucuronate transport in via proton symport 4-Dehydroxytempol 1-O-Glucuronide, periplasmatic
   4-Dehydroxytempol 1-O-Glucuronide [periplasm] + proton [periplasm] → 4-Dehydroxytempol 1-O-Glucuronide [cytosol] + proton [cytosol]

73. beta-glucuronidase reaction product export 4-Dehydroxytempol, periplasmatic
   4-Dehydroxytempol [cytosol] → 4-Dehydroxytempol [periplasm]

74. 4-Dehydroxytempol diffusion extracellular to periplasm
   4-Dehydroxytempol [extracellular space] ⇌ 4-Dehydroxytempol [periplasm]

75. 4-OH-midazolam-glucuronide diffusion extracellular to periplasm
   4-OH-midazolam-glucuronide [extracellular space] ⇌ 4-OH-midazolam-glucuronide [periplasm]

76. Glucuronate transport in via proton symport 4-OH-midazolam-glucuronide, periplasmatic
   4-OH-midazolam-glucuronide [periplasm] + proton [periplasm] → 4-OH-midazolam-glucuronide [cytosol] + proton [cytosol]

77. beta-glucuronidase reaction product export 4-OH-midazolam, periplasmatic
   4-OH-midazolam [cytosol] → 4-OH-midazolam [periplasm]

78. 4-OH-midazolam diffusion extracellular to periplasm
   4-OH-midazolam [extracellular space] ⇌ 4-OH-midazolam [periplasm]

79. 4-Hydroxydiclofenac Glucuronide diffusion extracellular to periplasm
   4-Hydroxydiclofenac Glucuronide [extracellular space] ⇌ 4-Hydroxydiclofenac Glucuronide [periplasm]

80. Glucuronate transport in via proton symport 4-Hydroxydiclofenac Glucuronide, periplasmatic
   4-Hydroxydiclofenac Glucuronide [periplasm] + proton [periplasm] → 4-Hydroxydiclofenac Glucuronide [cytosol] + proton [cytosol]

81. beta-glucuronidase reaction product export 4-Hydroxydiclofenac, periplasmatic
   4-Hydroxydiclofenac [cytosol] → 4-Hydroxydiclofenac [periplasm]

82. 4-Hydroxydiclofenac diffusion extracellular to periplasm
   4-Hydroxydiclofenac [extracellular space] ⇌ 4-Hydroxydiclofenac [periplasm]

83. 4-Hydroxybenzyl Ketoprofen Glucuronide diffusion extracellular to periplasm
   4-Hydroxybenzyl Ketoprofen Glucuronide [extracellular space] ⇌ 4-Hydroxybenzyl Ketoprofen Glucuronide [periplasm]

84. Glucuronate transport in via proton symport 4-Hydroxybenzyl Ketoprofen Glucuronide, periplasmatic
   4-Hydroxybenzyl Ketoprofen Glucuronide [periplasm] + proton [periplasm] → 4-Hydroxybenzyl Ketoprofen Glucuronide [cytosol] + proton [cytosol]

85. beta-glucuronidase reaction product export 4-Hydroxybenzyl Ketoprofen, periplasmatic
   4-Hydroxybenzyl Ketoprofen [cytosol] → 4-Hydroxybenzyl Ketoprofen [periplasm]

86. 4-Hydroxybenzyl Ketoprofen diffusion extracellular to periplasm
   4-Hydroxybenzyl Ketoprofen [extracellular space] ⇌ 4-Hydroxybenzyl Ketoprofen [periplasm]

87. 4-Hydroxy Levamisole Glucuronide diffusion extracellular to periplasm
   4-Hydroxy Levamisole Glucuronide [extracellular space] ⇌ 4-Hydroxy Levamisole Glucuronide [periplasm]

88. Glucuronate transport in via proton symport 4-Hydroxy Levamisole Glucuronide, periplasmatic
   4-Hydroxy Levamisole Glucuronide [periplasm] + proton [periplasm] → 4-Hydroxy Levamisole Glucuronide [cytosol] + proton [cytosol]

89. beta-glucuronidase reaction product export 4-Hydroxy Levamisole (M1), periplasmatic
   4-Hydroxy Levamisole (M1) [cytosol] → 4-Hydroxy Levamisole (M1) [periplasm]

90. 4-Hydroxy Levamisole (M1) diffusion extracellular to periplasm
   4-Hydroxy Levamisole (M1) [extracellular space] ⇌ 4-Hydroxy Levamisole (M1) [periplasm]

91. 4-Hydroxymethamphetamine Glucuronide diffusion extracellular to periplasm
   4-Hydroxymethamphetamine Glucuronide [extracellular space] ⇌ 4-Hydroxymethamphetamine Glucuronide [periplasm]

92. Glucuronate transport in via proton symport 4-Hydroxymethamphetamine Glucuronide, periplasmatic
   4-Hydroxymethamphetamine Glucuronide [periplasm] + proton [periplasm] → 4-Hydroxymethamphetamine Glucuronide [cytosol] + proton [cytosol]

93. beta-glucuronidase reaction product export 4-Hydroxymethamphetamine, periplasmatic
   4-Hydroxymethamphetamine [cytosol] → 4-Hydroxymethamphetamine [periplasm]

94. 4-Hydroxymethamphetamine diffusion extracellular to periplasm
   4-Hydroxymethamphetamine [extracellular space] ⇌ 4-Hydroxymethamphetamine [periplasm]

95. 4-Hydroxypropranolol Glucuronide diffusion extracellular to periplasm
   4-Hydroxypropranolol Glucuronide [extracellular space] ⇌ 4-Hydroxypropranolol Glucuronide [periplasm]

96. Glucuronate transport in via proton symport 4-Hydroxypropranolol Glucuronide, periplasmatic
   4-Hydroxypropranolol Glucuronide [periplasm] + proton [periplasm] → 4-Hydroxypropranolol Glucuronide [cytosol] + proton [cytosol]

97. beta-glucuronidase reaction product export 4-Hydroxypropanolol, periplasmatic
   4-Hydroxypropanolol [cytosol] → 4-Hydroxypropanolol [periplasm]

98. 4-Hydroxypropanolol diffusion extracellular to periplasm
   4-Hydroxypropanolol [extracellular space] ⇌ 4-Hydroxypropanolol [periplasm]

99. 4-Hydroxy Triazolam Glucuronide diffusion extracellular to periplasm
   4-Hydroxy Triazolam Glucuronide [extracellular space] ⇌ 4-Hydroxy Triazolam Glucuronide [periplasm]

100. Glucuronate transport in via proton symport 4-Hydroxy Triazolam Glucuronide, periplasmatic
   4-Hydroxy Triazolam Glucuronide [periplasm] + proton [periplasm] → 4-Hydroxy Triazolam Glucuronide [cytosol] + proton [cytosol]

101. beta-glucuronidase reaction product export 4-Hydroxytriazolam, periplasmatic
   4-Hydroxytriazolam [cytosol] → 4-Hydroxytriazolam [periplasm]

102. 4-Hydroxytriazolam diffusion extracellular to periplasm
   4-Hydroxytriazolam [extracellular space] ⇌ 4-Hydroxytriazolam [periplasm]

103. 4-Hydroxyvoriconazole Glucuronide diffusion extracellular to periplasm
   4-Hydroxyvoriconazole Glucuronide [extracellular space] ⇌ 4-Hydroxyvoriconazole Glucuronide [periplasm]

104. Glucuronate transport in via proton symport 4-Hydroxyvoriconazole Glucuronide, periplasmatic
   4-Hydroxyvoriconazole Glucuronide [periplasm] + proton [periplasm] → 4-Hydroxyvoriconazole Glucuronide [cytosol] + proton [cytosol]

105. beta-glucuronidase reaction product export 4-Hydroxyvoriconazole, periplasmatic
   4-Hydroxyvoriconazole [cytosol] → 4-Hydroxyvoriconazole [periplasm]

106. 4-Hydroxyvoriconazole diffusion extracellular to periplasm
   4-Hydroxyvoriconazole [extracellular space] ⇌ 4-Hydroxyvoriconazole [periplasm]

107. 5-aminosalicylic acid (Mesalamine) diffusion extracellular to periplasm
   5-Aminosalicylic Acid (Mesalamine) [extracellular space] ⇌ 5-Aminosalicylic Acid (Mesalamine) [periplasm]

108. 5-aminosalicylic acid permease, periplasmatic
   5-Aminosalicylic Acid (Mesalamine) [periplasm] ⇌ 5-Aminosalicylic Acid (Mesalamine) [cytosol]

109. 5-Fluorouracil diffusion extracellular to periplasm
   5-Fluorouracil [extracellular space] ⇌ 5-Fluorouracil [periplasm]

110. 5-Fluorouracil transport via Faciliated Diffusion, periplasmatic
   5-Fluorouracil [periplasm] ⇌ 5-Fluorouracil [cytosol]

111. 5-Methyltetrahydrofolate diffusion extracellular to periplasm
   5-Methyltetrahydrofolate [extracellular space] ⇌ 5-Methyltetrahydrofolate [periplasm]

112. 5-hydroxy-fluvastatin-glucuronide diffusion extracellular to periplasm
   5-hydroxy-fluvastatin-glucuronide [extracellular space] ⇌ 5-hydroxy-fluvastatin-glucuronide [periplasm]

113. Glucuronate transport in via proton symport 5-hydroxy-fluvastatin-glucuronide, periplasmatic
   5-hydroxy-fluvastatin-glucuronide [periplasm] + proton [periplasm] → 5-hydroxy-fluvastatin-glucuronide [cytosol] + proton [cytosol]

114. beta-glucuronidase reaction product export 5-hydroxy-fluvastatin, periplasmatic
   5-hydroxy-fluvastatin [cytosol] → 5-hydroxy-fluvastatin [periplasm]

115. 5-hydroxy-fluvastatin diffusion extracellular to periplasm
   5-hydroxy-fluvastatin [extracellular space] ⇌ 5-hydroxy-fluvastatin [periplasm]

116. 5-Hydroxy-Sulfapyridine-O-Glucuronide diffusion extracellular to periplasm
   5-Hydroxy-Sulfapyridine-O-Glucuronide [extracellular space] ⇌ 5-Hydroxy-Sulfapyridine-O-Glucuronide [periplasm]

117. Glucuronate transport in via proton symport 5-Hydroxy-Sulfapyridine-O-Glucuronide, periplasmatic
   5-Hydroxy-Sulfapyridine-O-Glucuronide [periplasm] + proton [periplasm] → 5-Hydroxy-Sulfapyridine-O-Glucuronide [cytosol] + proton [cytosol]

118. beta-glucuronidase reaction product export 5-Hydroxy-Sulfapyridine, periplasmatic
   5-Hydroxy-Sulfapyridine [cytosol] → 5-Hydroxy-Sulfapyridine [periplasm]

119. 5-Hydroxy-Sulfapyridine diffusion extracellular to periplasm
   5-Hydroxy-Sulfapyridine [extracellular space] ⇌ 5-Hydroxy-Sulfapyridine [periplasm]

120. 6-beta-OH-gliclazide-glucuronide diffusion extracellular to periplasm
   6-beta-OH-gliclazide-glucuronide [extracellular space] ⇌ 6-beta-OH-gliclazide-glucuronide [periplasm]

121. Glucuronate transport in via proton symport 6-beta-OH-gliclazide-glucuronide, periplasmatic
   6-beta-OH-gliclazide-glucuronide [periplasm] + proton [periplasm] → 6-beta-OH-gliclazide-glucuronide [cytosol] + proton [cytosol]

122. beta-glucuronidase reaction product export 6-beta-OH-gliclazide, periplasmatic
   6-beta-OH-gliclazide [cytosol] → 6-beta-OH-gliclazide [periplasm]

123. 6-beta-OH-gliclazide diffusion extracellular to periplasm
   6-beta-OH-gliclazide [extracellular space] ⇌ 6-beta-OH-gliclazide [periplasm]

124. 6-hydroxy-fluvastatin-glucuronide diffusion extracellular to periplasm
   6-hydroxy-fluvastatin-glucuronide [extracellular space] ⇌ 6-hydroxy-fluvastatin-glucuronide [periplasm]

125. Glucuronate transport in via proton symport 6-hydroxy-fluvastatin-glucuronide, periplasmatic
   6-hydroxy-fluvastatin-glucuronide [periplasm] + proton [periplasm] → 6-hydroxy-fluvastatin-glucuronide [cytosol] + proton [cytosol]

126. beta-glucuronidase reaction product export 6-hydroxy-fluvastatin, periplasmatic
   6-hydroxy-fluvastatin [cytosol] → 6-hydroxy-fluvastatin [periplasm]

127. 6-hydroxy-fluvastatin diffusion extracellular to periplasm
   6-hydroxy-fluvastatin [extracellular space] ⇌ 6-hydroxy-fluvastatin [periplasm]

128. 7-Aminoclonazepam diffusion extracellular to periplasm
   7-Aminoclonazepam [extracellular space] ⇌ 7-Aminoclonazepam [periplasm]

129. 7-beta-OH-gliclazide-glucuronide diffusion extracellular to periplasm
   7-beta-OH-gliclazide-glucuronide [extracellular space] ⇌ 7-beta-OH-gliclazide-glucuronide [periplasm]

130. Glucuronate transport in via proton symport (in),7-beta-OH-gliclazide-glucuronide, periplasmatic
   7-beta-OH-gliclazide-glucuronide [periplasm] + proton [periplasm] → 7-beta-OH-gliclazide-glucuronide [cytosol] + proton [cytosol]

131. beta-glucuronidase reaction product export,7-beta-OH-gliclazide, periplasmatic
   7-beta-OH-gliclazide [cytosol] → 7-beta-OH-gliclazide [periplasm]

132. 7-beta-OH-gliclazide diffusion extracellular to periplasm
   7-beta-OH-gliclazide [extracellular space] ⇌ 7-beta-OH-gliclazide [periplasm]

133. 7-Dehydrochenodeoxycholate diffusion extracellular to periplasm
   7-Dehydrochenodeoxycholate [extracellular space] ⇌ 7-Dehydrochenodeoxycholate [periplasm]

134. 3alpha,12alpha-Dihydroxy-7-oxo-5beta-cholanate diffusion extracellular to periplasm
   3alpha,12alpha-Dihydroxy-7-oxo-5beta-cholanate [extracellular space] ⇌ 3alpha,12alpha-Dihydroxy-7-oxo-5beta-cholanate [periplasm]

135. Bile acid transport, 7-Dehydrocholate, periplasmatic
   3alpha,12alpha-Dihydroxy-7-oxo-5beta-cholanate [periplasm] + proton [periplasm] ⇌ 3alpha,12alpha-Dihydroxy-7-oxo-5beta-cholanate [cytosol] + proton [cytosol]

136. 7-hydroxy-Efavirenz Glucuronide diffusion extracellular to periplasm
   7-hydroxy-Efavirenz Glucuronide [extracellular space] ⇌ 7-hydroxy-Efavirenz Glucuronide [periplasm]

137. Glucuronate transport in via proton symport 7-hydroxy-Efavirenz Glucuronide, periplasmatic
   7-hydroxy-Efavirenz Glucuronide [periplasm] + proton [periplasm] → 7-hydroxy-Efavirenz Glucuronide [cytosol] + proton [cytosol]

138. beta-glucuronidase reaction product export 7-hydroxy-Efavirenz, periplasmatic
   7-hydroxy-Efavirenz [cytosol] → 7-hydroxy-Efavirenz [periplasm]

139. 7-hydroxy-Efavirenz diffusion extracellular to periplasm
   7-hydroxy-Efavirenz [extracellular space] ⇌ 7-hydroxy-Efavirenz [periplasm]

140. 8,14-Dihydroxyefavirenz Glucuronide diffusion extracellular to periplasm
   8,14-Dihydroxyefavirenz Glucuronide [extracellular space] ⇌ 8,14-Dihydroxyefavirenz Glucuronide [periplasm]

141. Glucuronate transport in via proton symport 8 14-Dihydroxyefavirenz Glucuronide, periplasmatic
   8,14-Dihydroxyefavirenz Glucuronide [periplasm] + proton [periplasm] → 8,14-Dihydroxyefavirenz Glucuronide [cytosol] + proton [cytosol]

142. beta-glucuronidase reaction product export 8 14-Dihydroxyefavirenz, periplasmatic
   8,14-Dihydroxyefavirenz [cytosol] → 8,14-Dihydroxyefavirenz [periplasm]

143. 8,14-Dihydroxyefavirenz diffusion extracellular to periplasm
   8,14-Dihydroxyefavirenz [extracellular space] ⇌ 8,14-Dihydroxyefavirenz [periplasm]

144. 8-hydroxy-Efavirenz Glucuronide diffusion extracellular to periplasm
   8-hydroxy-Efavirenz Glucuronide [extracellular space] ⇌ 8-hydroxy-Efavirenz Glucuronide [periplasm]

145. Glucuronate transport in via proton symport 8-hydroxy-Efavirenz Glucuronide, periplasmatic
   8-hydroxy-Efavirenz Glucuronide [periplasm] + proton [periplasm] → 8-hydroxy-Efavirenz Glucuronide [cytosol] + proton [cytosol]

146. beta-glucuronidase reaction product export 8-hydroxy-Efavirenz, periplasmatic
   8-hydroxy-Efavirenz [cytosol] → 8-hydroxy-Efavirenz [periplasm]

147. 8-hydroxy-Efavirenz diffusion extracellular to periplasm
   8-hydroxy-Efavirenz [extracellular space] ⇌ 8-hydroxy-Efavirenz [periplasm]

148. N-Acetyl-5-Aminosalicylic Acid permease, periplasmatic
   N-Acetyl-5-Aminosalicylic Acid [cytosol] ⇌ N-Acetyl-5-Aminosalicylic Acid [periplasm]

149. N-Acetyl-5-Aminosalicylic Acid diffusion extracellular to periplasm
   N-Acetyl-5-Aminosalicylic Acid [extracellular space] ⇌ N-Acetyl-5-Aminosalicylic Acid [periplasm]

150. acetaldehyde diffusion extracellular to periplasm
   Acetaldehyde [extracellular space] ⇌ Acetaldehyde [periplasm]

151. Acetaldehyde Reversible Transport, periplasmatic
   Acetaldehyde [periplasm] ⇌ Acetaldehyde [cytosol]

152. N-acetyl-D-glucosamine diffusion extracellular to periplasm
   N-acetyl-D-glucosamine [extracellular space] ⇌ N-acetyl-D-glucosamine [periplasm]

153. N-Acetyl-D-glucosamine transport via PEP:Pyr PTS, periplasmatic
   N-acetyl-D-glucosamine [periplasm] + Phosphoenolpyruvate [cytosol] → N-acetyl-D-glucosamine 6-phosphate(2-) [cytosol] + Pyruvate [cytosol]

154. N-Acetylisoniazid permease, periplasmatic
   N-Acetylisoniazid [cytosol] ⇌ N-Acetylisoniazid [periplasm]

155. N-Acetylisoniazid diffusion extracellular to periplasm
   N-Acetylisoniazid [extracellular space] ⇌ N-Acetylisoniazid [periplasm]

156. Acetaminophen glucuronide diffusion extracellular to periplasm
   Acetaminophen glucuronide [extracellular space] ⇌ Acetaminophen glucuronide [periplasm]

157. Glucuronate transport in via proton symport Acetaminophen glucuronide, periplasmatic
   Acetaminophen glucuronide [periplasm] + proton [periplasm] → Acetaminophen glucuronide [cytosol] + proton [cytosol]

158. Acetaminophen Glucuronide diffusion extracellular to periplasm
   Acetaminophen Glucuronide [extracellular space] ⇌ Acetaminophen Glucuronide [periplasm]

159. Glucuronate transport in via proton symport Acetaminophen Glucuronide, periplasmatic
   Acetaminophen Glucuronide [periplasm] + proton [periplasm] → Acetaminophen Glucuronide [cytosol] + proton [cytosol]

160. beta-glucuronidase reaction product export Acetaminophen, periplasmatic
   acetaminophen/ paracetamol [cytosol] → acetaminophen/ paracetamol [periplasm]

161. acetaminophen/ paracetamol diffusion extracellular to periplasm
   acetaminophen/ paracetamol [extracellular space] ⇌ acetaminophen/ paracetamol [periplasm]

162. Acetyl 4-Aminobenzoylglycine Glucuronide diffusion extracellular to periplasm
   Acetyl 4-Aminobenzoylglycine Glucuronide [extracellular space] ⇌ Acetyl 4-Aminobenzoylglycine Glucuronide [periplasm]

163. Glucuronate transport in via proton symport Acetyl 4-Aminobenzoylglycine Glucuronide, periplasmatic
   Acetyl 4-Aminobenzoylglycine Glucuronide [periplasm] + proton [periplasm] → Acetyl 4-Aminobenzoylglycine Glucuronide [cytosol] + proton [cytosol]

164. beta-glucuronidase reaction product export Acetyl 4-Aminobenzoylglycine, periplasmatic
   Acetyl 4-Aminobenzoylglycine [cytosol] → Acetyl 4-Aminobenzoylglycine [periplasm]

165. Acetyl 4-Aminobenzoylglycine diffusion extracellular to periplasm
   Acetyl 4-Aminobenzoylglycine [extracellular space] ⇌ Acetyl 4-Aminobenzoylglycine [periplasm]

166. acetate diffusion extracellular to periplasm
   Acetate [extracellular space] ⇌ Acetate [periplasm]

167. acetate transporter, periplasmatic
   Acetate [periplasm] ⇌ Acetate [cytosol]

168. Adenosine diffusion extracellular to periplasm
   Adenosine [extracellular space] ⇌ Adenosine [periplasm]

169. Adenosine Transport Cnt3, periplasmatic
   Adenosine [periplasm] + proton [periplasm] ⇌ Adenosine [cytosol] + proton [cytosol]

170. Adenosylcobalamin diffusion extracellular to periplasm
   Adenosylcobalamin [extracellular space] ⇌ Adenosylcobalamin [periplasm]

171. Adenosylcobalamin transport via ABC system, periplasmatic
   Adenosylcobalamin [periplasm] + ATP [cytosol] + Water [cytosol] → Adenosylcobalamin [cytosol] + ADP [cytosol] + proton [cytosol] + hydrogenphosphate [cytosol]

172. Release of B12 by SIMPle Diffusion, periplasmatic
   Adenosylcobalamin [cytosol] → Adenosylcobalamin [periplasm]

173. 2-Oxoglutarate diffusion extracellular to periplasm
   2-Oxoglutarate [extracellular space] ⇌ 2-Oxoglutarate [periplasm]

174. 2-oxoglutarate reversible transport via symport, periplasmatic
   2-Oxoglutarate [periplasm] + proton [periplasm] ⇌ 2-Oxoglutarate [cytosol] + proton [cytosol]

175. L-alanyl-L-aspartate diffusion extracellular to periplasm
   L-alanyl-L-aspartate [extracellular space] ⇌ L-alanyl-L-aspartate [periplasm]

176. L-alanyl-L-aspartate transport via ABC system, periplasmatic
   L-alanyl-L-aspartate [periplasm] + ATP [cytosol] + Water [cytosol] → ADP [cytosol] + L-alanyl-L-aspartate [cytosol] + proton [cytosol] + hydrogenphosphate [cytosol]

177. L-alanyl-L-glutamine diffusion extracellular to periplasm
   L-alanyl-L-glutamine [extracellular space] ⇌ L-alanyl-L-glutamine [periplasm]

178. L-alanyl-L-glutamine transport via ABC system, periplasmatic
   L-alanyl-L-glutamine [periplasm] + ATP [cytosol] + Water [cytosol] → ADP [cytosol] + L-alanyl-L-glutamine [cytosol] + proton [cytosol] + hydrogenphosphate [cytosol]

179. L-alanyl-L-glutamate diffusion extracellular to periplasm
   L-alanyl-L-glutamate [extracellular space] ⇌ L-alanyl-L-glutamate [periplasm]

180. L-alanyl-L-glutamate transport via ABC system, periplasmatic
   L-alanyl-L-glutamate [periplasm] + ATP [cytosol] + Water [cytosol] → ADP [cytosol] + L-alanyl-L-glutamate [cytosol] + proton [cytosol] + hydrogenphosphate [cytosol]

181. L-alanylglycine diffusion extracellular to periplasm
   L-alanylglycine [extracellular space] ⇌ L-alanylglycine [periplasm]

182. L-alanylglycine transport via ABC system, periplasmatic
   L-alanylglycine [periplasm] + ATP [cytosol] + Water [cytosol] → ADP [cytosol] + L-alanylglycine [cytosol] + proton [cytosol] + hydrogenphosphate [cytosol]

183. L-alanyl-L-histidine diffusion extracellular to periplasm
   L-alanyl-L-histidine [extracellular space] ⇌ L-alanyl-L-histidine [periplasm]

184. L-alanyl-L-histidine transport via ABC system, periplasmatic
   L-alanyl-L-histidine [periplasm] + ATP [cytosol] + Water [cytosol] → ADP [cytosol] + L-alanyl-L-histidine [cytosol] + proton [cytosol] + hydrogenphosphate [cytosol]

185. L-alanyl-L-leucine diffusion extracellular to periplasm
   L-alanyl-L-leucine [extracellular space] ⇌ L-alanyl-L-leucine [periplasm]

186. L-alanyl-L-leucine transport via ABC system, periplasmatic
   L-alanyl-L-leucine [periplasm] + ATP [cytosol] + Water [cytosol] → ADP [cytosol] + L-alanyl-L-leucine [cytosol] + proton [cytosol] + hydrogenphosphate [cytosol]

187. L-alanyl-L-threonine diffusion extracellular to periplasm
   L-alanyl-L-threonine [extracellular space] ⇌ L-alanyl-L-threonine [periplasm]

188. L-alanyl-L-threonine transport via ABC system, periplasmatic
   L-alanyl-L-threonine [periplasm] + ATP [cytosol] + Water [cytosol] → ADP [cytosol] + L-alanyl-L-threonine [cytosol] + proton [cytosol] + hydrogenphosphate [cytosol]

189. D-alanine diffusion extracellular to periplasm
   D-alanine [extracellular space] ⇌ D-alanine [periplasm]

190. D-Alanine Transport via Proton Symport, periplasmatic
   D-alanine [periplasm] + proton [periplasm] ⇌ D-alanine [cytosol] + proton [cytosol]

191. L-alanine diffusion extracellular to periplasm
   L-alanine [extracellular space] ⇌ L-alanine [periplasm]

192. Transport of Alanine via Pat4, periplasmatic
   L-alanine [periplasm] ⇌ L-alanine [cytosol]

193. L-alanine transport in via proton symport, periplasmatic
   L-alanine [periplasm] + proton [periplasm] → L-alanine [cytosol] + proton [cytosol]

194. Allantoin diffusion extracellular to periplasm
   Allantoin [extracellular space] ⇌ Allantoin [periplasm]

195. Allatoin transport in via proton symport, periplasmatic
   Allantoin [periplasm] + proton [periplasm] ⇌ Allantoin [cytosol] + proton [cytosol]

196. 4-Hydroxyalprazolam Glucuronide diffusion extracellular to periplasm
   4-Hydroxyalprazolam Glucuronide [extracellular space] ⇌ 4-Hydroxyalprazolam Glucuronide [periplasm]

197. Glucuronate transport in via proton symport 4-Hydroxyalprazolam Glucuronide, periplasmatic
   4-Hydroxyalprazolam Glucuronide [periplasm] + proton [periplasm] → 4-Hydroxyalprazolam Glucuronide [cytosol] + proton [cytosol]

198. beta-glucuronidase reaction product export 4-Hydroxyalprazolam, periplasmatic
   4-Hydroxyalprazolam [cytosol] → 4-Hydroxyalprazolam [periplasm]

199. 4-Hydroxyalprazolam diffusion extracellular to periplasm
   4-Hydroxyalprazolam [extracellular space] ⇌ 4-Hydroxyalprazolam [periplasm]

200. Alpha-Hydroxyalprazolam Glucuronide diffusion extracellular to periplasm
   Alpha-Hydroxyalprazolam Glucuronide [extracellular space] ⇌ Alpha-Hydroxyalprazolam Glucuronide [periplasm]

201. Glucuronate transport in via proton symport Alpha-Hydroxyalprazolam Glucuronide, periplasmatic
   Alpha-Hydroxyalprazolam Glucuronide [periplasm] + proton [periplasm] → Alpha-Hydroxyalprazolam Glucuronide [cytosol] + proton [cytosol]

202. beta-glucuronidase reaction product export Alpha-Hydroxyalprazolam, periplasmatic
   Alpha-Hydroxyalprazolam [cytosol] → Alpha-Hydroxyalprazolam [periplasm]

203. Alpha-Hydroxyalprazolam diffusion extracellular to periplasm
   Alpha-Hydroxyalprazolam [extracellular space] ⇌ Alpha-Hydroxyalprazolam [periplasm]

204. Desmethylalfentanil Glucuronide (AM14 Glucuronide) diffusion extracellular to periplasm
   Desmethylalfentanil Glucuronide (AM14 Glucuronide) [extracellular space] ⇌ Desmethylalfentanil Glucuronide (AM14 Glucuronide) [periplasm]

205. Glucuronate transport in via proton symport Desmethylalfentanil Glucuronide (AM14 Glucuronide), periplasmatic
   Desmethylalfentanil Glucuronide (AM14 Glucuronide) [periplasm] + proton [periplasm] → Desmethylalfentanil Glucuronide (AM14 Glucuronide) [cytosol] + proton [cytosol]

206. beta-glucuronidase reaction product export Desmethylalfentanil (AM14), periplasmatic
   Desmethylalfentanil (AM14) [cytosol] → Desmethylalfentanil (AM14) [periplasm]

207. Desmethylalfentanil (AM14) diffusion extracellular to periplasm
   Desmethylalfentanil (AM14) [extracellular space] ⇌ Desmethylalfentanil (AM14) [periplasm]

208. beta-glucuronidase reaction product export AM1c (cyclosporine), periplasmatic
   AM1c (cyclosporine) [cytosol] → AM1c (cyclosporine) [periplasm]

209. AM1c (cyclosporine) diffusion extracellular to periplasm
   AM1c (cyclosporine) [extracellular space] ⇌ AM1c (cyclosporine) [periplasm]

210. AM1c-glucuronide (cyclosporine) diffusion extracellular to periplasm
   AM1c-glucuronide (cyclosporine) [extracellular space] ⇌ AM1c-glucuronide (cyclosporine) [periplasm]

211. Glucuronate transport in via proton symport AM1c-glucuronide (cyclosporine), periplasmatic
   AM1c-glucuronide (cyclosporine) [periplasm] + proton [periplasm] → AM1c-glucuronide (cyclosporine) [cytosol] + proton [cytosol]

212. N-(4-Hydroxyphenyl)Propanamide Glucuronide (AM5 Glucuronide) diffusion extracellular to periplasm
   N-(4-Hydroxyphenyl)Propanamide Glucuronide (AM5 Glucuronide) [extracellular space] ⇌ N-(4-Hydroxyphenyl)Propanamide Glucuronide (AM5 Glucuronide) [periplasm]

Subsystem: Transport, periplasmatic